Pathway: Base excision repair - Methylocystis sp. SB2
KEGG pathway mesz03410
Organism: Methylocystis sp. SB2 (Prokaryotes > Bacteria > Alphaproteobacteria > Methylocystis)
Projected from a reference pathway through KEGG orthologs, so not all of it need apply to this organism.
Only part of this genome's gene assignments is listed here.
Class: Genetic Information Processing > Replication and repair

Base excision repair (BER) is the predominant DNA damage repair pathway for the processing of small base lesions, derived from oxidation and alkylation damages. BER is normally defined as DNA repair initiated by lesion-specific DNA glycosylases and completed by either of the two sub-pathways: short-patch BER where only one nucleotide is replaced and long-patch BER where 2-13 nucleotides are replaced. Each sub-pathway of BER relies on the formation of protein complexes that assemble at the site of the DNA lesion and facilitate repair in a coordinated fashion. This process of complex formation appears to provide an increase in specificity and efficiency to the BER pathway, thereby facilitating the maintenance of genome integrity by preventing the accumulation of highly toxic repair intermediates.

## Genes
  ligA (LNB28_15040): DNA ligase (NAD+) [K01972; EC 6.5.1.2]
  polA (LNB28_15335): DNA polymerase I [K02335; EC 2.7.7.7]
  ung (LNB28_03830): uracil-DNA glycosylase [K03648; EC 3.2.2.27]
  mutM (LNB28_09470): formamidopyrimidine-DNA glycosylase [K10563; EC 3.2.2.23, 4.2.99.18]
  nth (LNB28_05220): endonuclease III [K10773; EC 3.2.2.-, 4.2.99.18]
